PlantCoreMetabolism v1.3.0 (cropsinsilico/tissue-specific-FBA-models): argininebiosynthesisI
Organism: an organism or community that the file does not name
3 reactions and 11 genes.

- CARBAMOYL-P + L-ORNITHINE <=> H+ + Pi + L-CITRULLINE in the compartment p1. ORNCARBAMTRANSFER-RXN:Ornithine carbamoyltransferase (EC 2.1.3.3), encoded by Glyma.08G206400 or Glyma.04G030500 or Glyma.06G030600.
- 0.9 ATP + L-ASPARTATE + 0.1 aATP + L-CITRULLINE => AMP + 1.55 H+ + 0.55 PPi + 0.45 bPPI + L-ARGININO-SUCCINATE in the compartment p1. ARGSUCCINSYN-RXN:argininosuccinate synthetase (EC 6.3.4.5), encoded by Glyma.05G046900 or Glyma.06G171600 or Glyma.17G128600 or Glyma.05G046700 or Glyma.05G236000 or Glyma.08G043400.
- L-ARGININO-SUCCINATE => 0.07 H+ + Fumarate + 0.93 L-Arginine + 0.07 ARG in the compartment p1. ARGSUCCINLYA-RXN:Argininosuccinate lyase (EC 4.3.2.1), encoded by Glyma.04G094600 or Glyma.06G096700.

Genes: Glyma.05G046900, Glyma.06G171600, Glyma.17G128600, Glyma.05G046700, Glyma.05G236000, Glyma.08G043400, Glyma.04G094600, Glyma.06G096700, Glyma.08G206400, Glyma.04G030500, Glyma.06G030600